One subsystem of AGORA2 Streptococcus agalactiae GB00614, a genome-scale metabolic model of Streptococcus agalactiae GB00614, version 2.01: 474 reactions and 128 genes (part 3 of 3).

311. beta-glucuronidase reaction product export Norverapamil
   Norverapamil [cytosol] → Norverapamil [extracellular space]

312. transport of D-Glucuronate N-Hydroxylated Phenacetin Glucuronide
   N-Hydroxylated Phenacetin Glucuronide [extracellular space] → N-Hydroxylated Phenacetin Glucuronide [cytosol]
   Genes: 1154924.3.1124_58.peg or 1154924.3.1125_58.peg

313. beta-glucuronidase reaction product export N-Hydroxylated Phenacetin
   N-Hydroxylated Phenacetin [cytosol] → N-Hydroxylated Phenacetin [extracellular space]

314. O2 transport in via diffusion
   O2 [extracellular space] → O2 [cytosol]

315. transport of D-Glucuronate O-Desmethylepigalantamine Glucuronide
   O-Desmethylepigalantamine Glucuronide [extracellular space] → O-Desmethylepigalantamine Glucuronide [cytosol]
   Genes: 1154924.3.1124_58.peg or 1154924.3.1125_58.peg

316. beta-glucuronidase reaction product export O-Desmethylepigalantamine
   O-Desmethylepigalantamine [cytosol] → O-Desmethylepigalantamine [extracellular space]

317. transport of D-Glucuronate O-Desmethylgalantamine Glucuronide
   O-Desmethylgalantamine Glucuronide [extracellular space] → O-Desmethylgalantamine Glucuronide [cytosol]
   Genes: 1154924.3.1124_58.peg or 1154924.3.1125_58.peg

318. beta-glucuronidase reaction product export O-Desmethylgalantamine
   O-Desmethylgalantamine [cytosol] → O-Desmethylgalantamine [extracellular space]

319. transport of D-Glucuronate Etravarine Monohydroxylated Glucuronide (M7)
   Etravarine Monohydroxylated Glucuronide (M7) [extracellular space] → Etravarine Monohydroxylated Glucuronide (M7) [cytosol]
   Genes: 1154924.3.1124_58.peg or 1154924.3.1125_58.peg

320. beta-glucuronidase reaction product export Etravarine Monohydroxylated (M1  M2  M3)
   Etravarine Monohydroxylated (M1, M2, M3) [cytosol] → Etravarine Monohydroxylated (M1, M2, M3) [extracellular space]

321. transport of D-Glucuronate Phenobarbital O-Glucuronide
   Phenobarbital O-Glucuronide [extracellular space] → Phenobarbital O-Glucuronide [cytosol]
   Genes: 1154924.3.1124_58.peg or 1154924.3.1125_58.peg

322. beta-glucuronidase reaction product export P-Hydroxyphenobarbital
   P-Hydroxyphenobarbital [cytosol] → P-Hydroxyphenobarbital [extracellular space]

323. L-phenylalanine reversible transport via proton symport
   H+ [extracellular space] + L-phenylalanine [extracellular space] ⇌ H+ [cytosol] + L-phenylalanine [cytosol]

324. transport of D-Glucuronate 3-(3-hydroxyphenyl)propionate glucuronide
   3-(3-Hydroxyphenyl)Propionate Glucuronide [extracellular space] → 3-(3-Hydroxyphenyl)Propionate Glucuronide [cytosol]
   Genes: 1154924.3.1124_58.peg or 1154924.3.1125_58.peg

325. beta-glucuronidase reaction product export 3-(3-hydroxyphenyl)propionate
   p-hydroxyphenylpropionic acid [cytosol] → p-hydroxyphenylpropionic acid [extracellular space]

326. transport of D-Glucuronate Phenacetin Glucuronide
   Phenacetin Glucuronide [extracellular space] → Phenacetin Glucuronide [cytosol]
   Genes: 1154924.3.1124_58.peg or 1154924.3.1125_58.peg

327. phosphate transport via ABC system, EC 3.6.3.27
   ATP [cytosol] + H2O [cytosol] + phosphate [extracellular space] → ADP [cytosol] + H+ [cytosol] + 2 phosphate [cytosol]
   Genes: (SAG0333_RS111475 or SAG0333_RS118965) and (SAG0333_RS118970 or SAG0333_RS111470) and (SAG0333_RS118975 or SAG0333_RS111465) and (SAG0333_RS118980 or SAG0333_RS111455 or SAG0333_RS111460)

328. Pantothenate transport via ECF transporter
   ATP [cytosol] + H2O [cytosol] + (R)-Pantothenate [extracellular space] → ADP [cytosol] + H+ [cytosol] + phosphate [cytosol] + (R)-Pantothenate [cytosol]

329. transport of D-Glucuronate Probenecid Acyl Beta-D-Glucuronide
   Probenecid Acyl Beta-D-Glucuronide [extracellular space] → Probenecid Acyl Beta-D-Glucuronide [cytosol]
   Genes: 1154924.3.1124_58.peg or 1154924.3.1125_58.peg

330. beta-glucuronidase reaction product export Probenecid
   Probenecid [cytosol] → Probenecid [extracellular space]

331. transport of D-Glucuronate Prontosil Glucuronide
   Prontosil Glucuronide [extracellular space] → Prontosil Glucuronide [cytosol]
   Genes: 1154924.3.1124_58.peg or 1154924.3.1125_58.peg

332. beta-glucuronidase reaction product export Prontosil
   Prontosil [cytosol] → Prontosil [extracellular space]

333. transport of D-Glucuronate Propranolol Glucuronide
   Propranolol Glucuronide [extracellular space] → Propranolol Glucuronide [cytosol]
   Genes: 1154924.3.1124_58.peg or 1154924.3.1125_58.peg

334. beta-glucuronidase reaction product export Propranolol
   Propranolol [cytosol] → Propranolol [extracellular space]

335. L-proline transport via ABC system
   ATP [cytosol] + H2O [cytosol] + L-proline [extracellular space] → ADP [cytosol] + H+ [cytosol] + phosphate [cytosol] + L-proline [cytosol]
   Genes: SAG0333_RS121055 or SAG0333_RS0110920

336. transport of D-Glucuronate Paroxetine Mii Glucuronide
   Paroxetine Mii Glucuronide [extracellular space] → Paroxetine Mii Glucuronide [cytosol]
   Genes: 1154924.3.1124_58.peg or 1154924.3.1125_58.peg

337. beta-glucuronidase reaction product export Paroxetine Mii
   Paroxetine Mii [cytosol] → Paroxetine Mii [extracellular space]

338. transport of D-Glucuronate Paroxetine Mi Glucuronide
   Paroxetine Mi Glucuronide [extracellular space] → Paroxetine Mi Glucuronide [cytosol]
   Genes: 1154924.3.1124_58.peg or 1154924.3.1125_58.peg

339. beta-glucuronidase reaction product export Paroxetine Mi
   Paroxetine Mi [cytosol] → Paroxetine Mi [extracellular space]

340. Putrescine-ABC transport, EC 3.6.3.31
   ATP [cytosol] + H2O [cytosol] + Putrescine [extracellular space] → ADP [cytosol] + H+ [cytosol] + phosphate [cytosol] + Putrescine [cytosol]
   Genes: unknown gene and SAG0333_RS112055 and SAG0333_RS112065 and SAG0333_RS112060 and unknown genes and SAG0333_RS112050

341. transport of D-Glucuronate pitavastatin-glucuronide
   pitavastatin-glucuronide [extracellular space] → pitavastatin-glucuronide [cytosol]
   Genes: 1154924.3.1124_58.peg or 1154924.3.1125_58.peg

342. beta-glucuronidase reaction product export pitavastatin
   pitavastatin [cytosol] → pitavastatin [extracellular space]

343. transport of D-Glucuronate pravastatin glucuronide
   pravastatin glucuronide [extracellular space] → pravastatin glucuronide [cytosol]
   Genes: 1154924.3.1124_58.peg or 1154924.3.1125_58.peg

344. beta-glucuronidase reaction product export pravastatin
   pravastatin [cytosol] → pravastatin [extracellular space]

345. Ubiquinone-8 uptake via ABC transporter
   ATP [cytosol] + H2O [cytosol] + Ubiquinone-8 [extracellular space] → ADP [cytosol] + H+ [cytosol] + phosphate [cytosol] + Ubiquinone-8 [cytosol]

346. transport of D-Glucuronate Lactam N-Glucuronide Of R406
   Lactam N-Glucuronide Of R406 [extracellular space] → Lactam N-Glucuronide Of R406 [cytosol]
   Genes: 1154924.3.1124_58.peg or 1154924.3.1125_58.peg

347. beta-glucuronidase reaction product export R406
   R406 [cytosol] → R406 [extracellular space]

348. transport of D-Glucuronate Glucuronide R529
   Glucuronide R529 [extracellular space] → Glucuronide R529 [cytosol]
   Genes: 1154924.3.1124_58.peg or 1154924.3.1125_58.peg

349. beta-glucuronidase reaction product export R529
   R529 [cytosol] → R529 [extracellular space]

350. Transport of regorafenib-glucuronide
   regorafenib-N-ß-glucuronide [extracellular space] → regorafenib-N-ß-glucuronide [cytosol]
   Genes: 1154924.3.1124_58.peg or 1154924.3.1125_58.peg

351. beta-glucuronidase reaction product export regorafenib
   Regorafenib [cytosol] → Regorafenib [extracellular space]

352. transport of D-Glucuronate Repaglinide Acyl-Beta-D-Glucuronide
   Repaglinide Acyl-Beta-D-Glucuronide [extracellular space] → Repaglinide Acyl-Beta-D-Glucuronide [cytosol]
   Genes: 1154924.3.1124_58.peg or 1154924.3.1125_58.peg

353. beta-glucuronidase reaction product export Repaglinide
   Repaglinide [cytosol] → Repaglinide [extracellular space]

354. riboflavin transport in via proton symport reversible
   H+ [extracellular space] + Riboflavin [extracellular space] ⇌ H+ [cytosol] + Riboflavin [cytosol]
   Genes: SAG0333_RS115790

355. transport of D-Glucuronate SKF 104557 Carbamyl Glucuronide
   SKF 104557 Carbamyl Glucuronide [extracellular space] → SKF 104557 Carbamyl Glucuronide [cytosol]
   Genes: 1154924.3.1124_58.peg or 1154924.3.1125_58.peg

356. beta-glucuronidase reaction product export SKF 104557  (N-Despropyl Ropinirole)
   SKF 104557 (N-Despropyl Ropinirole) [cytosol] → SKF 104557 (N-Despropyl Ropinirole) [extracellular space]

357. transport of D-Glucuronate SKF 96990 Glucuronide
   SKF 96990 Glucuronide [extracellular space] → SKF 96990 Glucuronide [cytosol]
   Genes: 1154924.3.1124_58.peg or 1154924.3.1125_58.peg

358. beta-glucuronidase reaction product export SKF 96990
   SKF 96990 [cytosol] → SKF 96990 [extracellular space]

359. transport of D-Glucuronate SKF 89124 Glucuronide
   SKF 89124 Glucuronide [extracellular space] → SKF 89124 Glucuronide [cytosol]
   Genes: 1154924.3.1124_58.peg or 1154924.3.1125_58.peg

360. beta-glucuronidase reaction product export Hydroxy Ropinirole
   Hydroxy Ropinirole [cytosol] → Hydroxy Ropinirole [extracellular space]

361. transport of D-Glucuronate rosuvastatin-glucuronide
   rosuvastatin-glucuronide [extracellular space] → rosuvastatin-glucuronide [cytosol]
   Genes: 1154924.3.1124_58.peg or 1154924.3.1125_58.peg

362. beta-glucuronidase reaction product export rosuvastatin
   rosuvastatin [cytosol] → rosuvastatin [extracellular space]

363. transport of D-Glucuronate R-6-Hydroxywarfarin Glucuronate
   R-6-Hydroxywarfarin Glucuronate [extracellular space] → R-6-Hydroxywarfarin Glucuronate [cytosol]
   Genes: 1154924.3.1124_58.peg or 1154924.3.1125_58.peg

364. beta-glucuronidase reaction product export R-6-Hydroxywarfarin
   R-6-Hydroxywarfarin [cytosol] → R-6-Hydroxywarfarin [extracellular space]

365. transport of D-Glucuronate R-7-Hydroxy Warfarin Glucuronate
   R-7-Hydroxy Warfarin Glucuronate [extracellular space] → R-7-Hydroxy Warfarin Glucuronate [cytosol]
   Genes: 1154924.3.1124_58.peg or 1154924.3.1125_58.peg

366. beta-glucuronidase reaction product export R-7-Hydroxywarfarin
   R-7-Hydroxywarfarin [cytosol] → R-7-Hydroxywarfarin [extracellular space]

367. transport of D-Glucuronate R-8-Hydroxywarfarin Glucuronate
   R-8-Hydroxywarfarin Glucuronate [extracellular space] → R-8-Hydroxywarfarin Glucuronate [cytosol]
   Genes: 1154924.3.1124_58.peg or 1154924.3.1125_58.peg

368. beta-glucuronidase reaction product export R-8-Hydroxywarfarin
   R-8-Hydroxywarfarin [cytosol] → R-8-Hydroxywarfarin [extracellular space]

369. salicin transport via PEP:Pyr PTS
   Phosphoenolpyruvate [cytosol] + Salicin [extracellular space] → Pyruvate [cytosol] + Salicin 6-phosphate [cytosol]
   Genes: unknown gene and (SAG0333_RS119400 or SAG0333_RS119680) and SAG0333_RS118030 and (SAG0333_RS119400 or SAG0333_RS119680) and (SAG0333_RS119400 or SAG0333_RS119680)

370. D sorbitol transport via PEPPyr PTS
   Phosphoenolpyruvate [cytosol] + D-glucitol [extracellular space] → Pyruvate [cytosol] + D-Sorbitol 6-phosphate [cytosol]
   Genes: SAG0333_RS118030 and unknown genes

371. beta-glucuronidase reaction product export Sb-611855 (Intermediate Of M3)
   Sb-611855 (Intermediate Of M3) [cytosol] → Sb-611855 (Intermediate Of M3) [extracellular space]

372. beta-glucuronidase reaction product export Sb_Y (Intermediate Of M4)
   Sb_Y (Intermediate Of M4) [cytosol] → Sb_Y (Intermediate Of M4) [extracellular space]

373. transport of D-Glucuronate SCH 488128
   SCH 488128 [extracellular space] → SCH 488128 [cytosol]
   Genes: 1154924.3.1124_58.peg or 1154924.3.1125_58.peg

374. transport of D-Glucuronate SCH 57871 Glucuronide
   SCH 57871 Glucuronide [extracellular space] → SCH 57871 Glucuronide [cytosol]
   Genes: 1154924.3.1124_58.peg or 1154924.3.1125_58.peg

375. beta-glucuronidase reaction product export SCH 57871
   SCH 57871 [cytosol] → SCH 57871 [extracellular space]

376. L-serine reversible transport via proton symport
   H+ [extracellular space] + L-serine [extracellular space] ⇌ H+ [cytosol] + L-serine [cytosol]

377. transport of D-Glucuronate Nw 1689 Acyl Glucuronide
   Nw 1689 Acyl Glucuronide [extracellular space] → Nw 1689 Acyl Glucuronide [cytosol]
   Genes: 1154924.3.1124_58.peg or 1154924.3.1125_58.peg

378. beta-glucuronidase reaction product export Nw 1689 (N-Dealkylated Safinamide)
   Nw 1689 (N-Dealkylated Safinamide) [cytosol] → Nw 1689 (N-Dealkylated Safinamide) [extracellular space]

379. transport of D-Glucuronate Sulfathiazole Glucuronide
   Sulfathiazole Glucuronide [extracellular space] → Sulfathiazole Glucuronide [cytosol]
   Genes: 1154924.3.1124_58.peg or 1154924.3.1125_58.peg

380. beta-glucuronidase reaction product export Sulfathiazole
   Sulfathiazole [cytosol] → Sulfathiazole [extracellular space]

381. transport of D-Glucuronate simvastatin-acyl-glucuronide
   simvastatin-acyl-glucuronide [extracellular space] → simvastatin-acyl-glucuronide [cytosol]
   Genes: 1154924.3.1124_58.peg or 1154924.3.1125_58.peg

382. transport of D-Glucuronate 2-Sulfamoylacetylphenol Glucuronide
   2-Sulfamoylacetylphenol Glucuronide [extracellular space] → 2-Sulfamoylacetylphenol Glucuronide [cytosol]
   Genes: 1154924.3.1124_58.peg or 1154924.3.1125_58.peg

383. beta-glucuronidase reaction product export 2-Sulfamoylacetylphenol
   2-Sulfamoylacetylphenol [cytosol] → 2-Sulfamoylacetylphenol [extracellular space]

384. beta-glucuronidase reaction product export simvastatin dihydroxy acid form
   simvastatin dihydroxy acid form [cytosol] → simvastatin dihydroxy acid form [extracellular space]

385. transport of D-Glucuronate SN38 glucuronide
   SN38 glucuronide [extracellular space] → SN38 glucuronide [cytosol]
   Genes: 1154924.3.1124_58.peg or 1154924.3.1125_58.peg

386. beta-glucuronidase reaction product export SN-38 (active metabolite of irinotecan)
   SN-38 [cytosol] → SN-38 [extracellular space]

387. sulfate transport in via proton symport
   H+ [extracellular space] + sulfate [extracellular space] ⇌ H+ [cytosol] + sulfate [cytosol]

388. spermidine transport via ABC system, EC 3.6.3.31
   ATP [cytosol] + H2O [cytosol] + Spermidine [extracellular space] → ADP [cytosol] + H+ [cytosol] + phosphate [cytosol] + Spermidine [cytosol]
   Genes: unknown genes and SAG0333_RS112050 and SAG0333_RS112060 and SAG0333_RS112065 and SAG0333_RS112055 and unknown gene

389. transport of D-Glucuronate Sulfinpyrazone Glucuronide
   Sulfinpyrazone Glucuronide [extracellular space] → Sulfinpyrazone Glucuronide [cytosol]
   Genes: 1154924.3.1124_58.peg or 1154924.3.1125_58.peg

390. transport of D-Glucuronate Sulfinpyrazone Sulfone Glucuronide
   Sulfinpyrazone Sulfone Glucuronide [extracellular space] → Sulfinpyrazone Sulfone Glucuronide [cytosol]
   Genes: 1154924.3.1124_58.peg or 1154924.3.1125_58.peg

391. beta-glucuronidase reaction product export Sulfinpyrazone Sulfone
   Sulfinpyrazone Sulfone [cytosol] → Sulfinpyrazone Sulfone [extracellular space]

392. beta-glucuronidase reaction product export Sulfinpyrazone
   Sulfinpyrazone [cytosol] → Sulfinpyrazone [extracellular space]

393. transport of D-Glucuronate Sitagliptin M3 (Ether Glucuronide Conjugate Of A Hydroxylated Derivative)
   Sitagliptin M3 (Ether Glucuronide Conjugate Of A Hydroxylated Derivative) [extracellular space] → Sitagliptin M3 (Ether Glucuronide Conjugate Of A Hydroxylated Derivative) [cytosol]
   Genes: 1154924.3.1124_58.peg or 1154924.3.1125_58.peg

394. transport of D-Glucuronate Sitagliptin M4 (N-Carbomyl Glucuronide Conjugate)
   Sitagliptin M4 (N-Carbomyl Glucuronide Conjugate) [extracellular space] → Sitagliptin M4 (N-Carbomyl Glucuronide Conjugate) [cytosol]
   Genes: 1154924.3.1124_58.peg or 1154924.3.1125_58.peg

395. beta-glucuronidase reaction product export Sitagliptin
   Sitagliptin [cytosol] → Sitagliptin [extracellular space]

396. Succinate transport via diffusion
   Succinate [cytosol] ⇌ Succinate [extracellular space]

397. sucrose transport via PEP:Pyr PTS, EC 2.7.1.69
   Phosphoenolpyruvate [cytosol] + Sucrose [extracellular space] → Pyruvate [cytosol] + Sucrose 6-phosphate [cytosol]
   Genes: unknown gene and SAG0333_RS112645 and SAG0333_RS118030 and SAG0333_RS112645

398. transport of D-Glucuronate S-4-Hydroxywarfarin Glucuronate
   S-4-Hydroxywarfarin Glucuronate [extracellular space] → S-4-Hydroxywarfarin Glucuronate [cytosol]
   Genes: 1154924.3.1124_58.peg or 1154924.3.1125_58.peg

399. beta-glucuronidase reaction product export S-4-Hydroxywarfarin
   S-4-Hydroxywarfarin [cytosol] → S-4-Hydroxywarfarin [extracellular space]

400. transport of D-Glucuronate S-6-Hydroxywarfarin Glucuronate
   S-6-Hydroxywarfarin Glucuronate [extracellular space] → S-6-Hydroxywarfarin Glucuronate [cytosol]
   Genes: 1154924.3.1124_58.peg or 1154924.3.1125_58.peg

401. beta-glucuronidase reaction product export S-6-Hydroxywarfarin
   S-6-Hydroxywarfarin [cytosol] → S-6-Hydroxywarfarin [extracellular space]

402. transport of D-Glucuronate N-(2-Methyl-3-Chlorophenyl)-Anthranilic Acid
   N-(2-Methyl-3-Chlorophenyl)-Anthranilic Acid [extracellular space] → N-(2-Methyl-3-Chlorophenyl)-Anthranilic Acid [cytosol]
   Genes: 1154924.3.1124_58.peg or 1154924.3.1125_58.peg

403. transport of D-Glucuronate Troglitazone Glucuronide
   Troglitazone Glucuronide [extracellular space] → Troglitazone Glucuronide [cytosol]
   Genes: 1154924.3.1124_58.peg or 1154924.3.1125_58.peg

404. beta-glucuronidase reaction product export Troglitazone
   Troglitazone [cytosol] → Troglitazone [extracellular space]

405. thiamine transport via ABC system
   ATP [cytosol] + H2O [cytosol] + Thiamin [extracellular space] → ADP [cytosol] + H+ [cytosol] + phosphate [cytosol] + Thiamin [cytosol]
   Genes: 1154924.3.739.peg

406. L-threonine reversible transport via proton symport
   H+ [extracellular space] + L-threonine [extracellular space] ⇌ H+ [cytosol] + L-threonine [cytosol]

407. beta-glucuronidase reaction product export thiomethyl-sulphoxide-conjugate-acetaminophen
   thiomethyl-sulphoxide-conjugate-acetaminophen [cytosol] → thiomethyl-sulphoxide-conjugate-acetaminophen [extracellular space]

408. beta-glucuronidase reaction product export Tolfenamic Acid 1A
   Tolfenamic Acid 1A [cytosol] → Tolfenamic Acid 1A [extracellular space]

409. beta-glucuronidase reaction product export Tolfenamic Acid 1B
   Tolfenamic Acid 1B [cytosol] → Tolfenamic Acid 1B [extracellular space]

410. beta-glucuronidase reaction product export Tolfenamic Acid 1X
   Tolfenamic Acid 1X [cytosol] → Tolfenamic Acid 1X [extracellular space]

411. beta-glucuronidase reaction product export Tolfenamic Acid 2A
   Tolfenamic Acid 2A [cytosol] → Tolfenamic Acid 2A [extracellular space]

412. beta-glucuronidase reaction product export Tolfenamic Acid 2
   Tolfenamic Acid 2 [cytosol] → Tolfenamic Acid 2 [extracellular space]

413. beta-glucuronidase reaction product export Tolfenamic Acid 3
   Tolfenamic Acid 3 [cytosol] → Tolfenamic Acid 3 [extracellular space]

414. beta-glucuronidase reaction product export Tolfenamic Acid 4
   Tolfenamic Acid 4 [cytosol] → Tolfenamic Acid 4 [extracellular space]

415. transport of D-Glucuronate N-(2-Hydroxymethyl-3-Chlorophenyl)-Anthranilic Acid
   N-(2-Hydroxymethyl-3-Chlorophenyl)-Anthranilic Acid [extracellular space] → N-(2-Hydroxymethyl-3-Chlorophenyl)-Anthranilic Acid [cytosol]
   Genes: 1154924.3.1124_58.peg or 1154924.3.1125_58.peg

416. transport of D-Glucuronate N-(2-Hydroxymethyl-3-Chloro-4-Hydroxyphenyl)-Anthranilic Acid
   N-(2-Hydroxymethyl-3-Chloro-4-Hydroxyphenyl)-Anthranilic Acid [extracellular space] → N-(2-Hydroxymethyl-3-Chloro-4-Hydroxyphenyl)-Anthranilic Acid [cytosol]
   Genes: 1154924.3.1124_58.peg or 1154924.3.1125_58.peg

417. transport of D-Glucuronate N-(2-Formyl-3-Chlorophenyl) Anthranilic Acid
   N-(2-Formyl-3-Chlorophenyl) Anthranilic Acid [extracellular space] → N-(2-Formyl-3-Chlorophenyl) Anthranilic Acid [cytosol]
   Genes: 1154924.3.1124_58.peg or 1154924.3.1125_58.peg

418. transport of D-Glucuronate Tolfenamic Acid M4A
   Tolfenamic Acid M4A [extracellular space] → Tolfenamic Acid M4A [cytosol]
   Genes: 1154924.3.1124_58.peg or 1154924.3.1125_58.peg

419. transport of D-Glucuronate N-(2-Methyl-3- Chloro-4-Hydroxyphenyl)-Anthranilic Acid
   N-(2-Methyl-3- Chloro-4-Hydroxyphenyl)-Anthranilic Acid [extracellular space] → N-(2-Methyl-3- Chloro-4-Hydroxyphenyl)-Anthranilic Acid [cytosol]
   Genes: 1154924.3.1124_58.peg or 1154924.3.1125_58.peg

420. transport of D-Glucuronate Tolfenamic Acid M5A
   Tolfenamic Acid M5A [extracellular space] → Tolfenamic Acid M5A [cytosol]
   Genes: 1154924.3.1124_58.peg or 1154924.3.1125_58.peg

421. transport of D-Glucuronate Tolfenamic Acid M5B
   Tolfenamic Acid M5B [extracellular space] → Tolfenamic Acid M5B [cytosol]
   Genes: 1154924.3.1124_58.peg or 1154924.3.1125_58.peg

422. transport of D-Glucuronate N-(2-Carboxy-3-Chlorophenyl)-Anthranilic Acid
   N-(2-Carboxy-3-Chlorophenyl)-Anthranilic Acid [extracellular space] → N-(2-Carboxy-3-Chlorophenyl)-Anthranilic Acid [cytosol]
   Genes: 1154924.3.1124_58.peg or 1154924.3.1125_58.peg

423. transport of D-Glucuronate N-(2-Methyl-3-Chloro-4-Metoxyphenyl)-Anthranilic Acid
   N-(2-Methyl-3-Chloro-4-Metoxyphenyl)-Anthranilic Acid [extracellular space] → N-(2-Methyl-3-Chloro-4-Metoxyphenyl)-Anthranilic Acid [cytosol]
   Genes: 1154924.3.1124_58.peg or 1154924.3.1125_58.peg

424. beta-glucuronidase reaction product export Tolfenamic Acid
   Tolfenamic Acid [cytosol] → Tolfenamic Acid [extracellular space]

425. transport of D-Glucuronate Telmisartan Glucuronide
   Telmisartan Glucuronide [extracellular space] → Telmisartan Glucuronide [cytosol]
   Genes: 1154924.3.1124_58.peg or 1154924.3.1125_58.peg

426. beta-glucuronidase reaction product export Telmisartan
   Telmisartan [cytosol] → Telmisartan [extracellular space]

427. beta-glucuronidase reaction product export thiomethyl-conjugate-acetaminophen
   thiomethyl-conjugate-acetaminophen [cytosol] → thiomethyl-conjugate-acetaminophen [extracellular space]

428. transport of D-Glucuronate Tolcapone N-Acetyl Amino Glucuronide
   Tolcapone N-Acetyl Amino Glucuronide [extracellular space] → Tolcapone N-Acetyl Amino Glucuronide [cytosol]
   Genes: 1154924.3.1124_58.peg or 1154924.3.1125_58.peg

429. beta-glucuronidase reaction product export Tolcapone N-Acetyl Amino Metabolite
   Tolcapone N-Acetyl Amino Metabolite [cytosol] → Tolcapone N-Acetyl Amino Metabolite [extracellular space]

430. transport of D-Glucuronate Tolcapone Amine Glucuronide
   Tolcapone Amine Glucuronide [extracellular space] → Tolcapone Amine Glucuronide [cytosol]
   Genes: 1154924.3.1124_58.peg or 1154924.3.1125_58.peg

431. beta-glucuronidase reaction product export Tolcapone Amine Derivative
   Tolcapone Amine Derivative [cytosol] → Tolcapone Amine Derivative [extracellular space]

432. transport of D-Glucuronate Tolcapone 3-Beta-D-Glucuronide
   Tolcapone 3-Beta-D-Glucuronide [extracellular space] → Tolcapone 3-Beta-D-Glucuronide [cytosol]
   Genes: 1154924.3.1124_58.peg or 1154924.3.1125_58.peg

433. beta-glucuronidase reaction product export Tolcapone?è
   Tolcapone [cytosol] → Tolcapone [extracellular space]

434. beta-glucuronidase reaction product export Tempol Hydroxylamine
   Tempol Hydroxylamine [cytosol] → Tempol Hydroxylamine [extracellular space]

435. transport of D-Glucuronate Tempol 1-O-Glucuronide And 4-O-Glucoside
   Tempol 1-O-Glucuronide And 4-O-Glucoside [extracellular space] → Tempol 1-O-Glucuronide And 4-O-Glucoside [cytosol]
   Genes: 1154924.3.1124_58.peg or 1154924.3.1125_58.peg

436. transport of D-Glucuronate Tempol 4-O-Glucuronide
   Tempol 4-O-Glucuronide [extracellular space] → Tempol 4-O-Glucuronide [cytosol]
   Genes: 1154924.3.1124_58.peg or 1154924.3.1125_58.peg

437. beta-glucuronidase reaction product export Tempol 4-O-Glucoside
   Tempol 4-O-Glucoside [cytosol] → Tempol 4-O-Glucoside [extracellular space]

438. trehalose transport via PEP:Pyr PTS, EC 2.7.1.69
   Phosphoenolpyruvate [cytosol] + Trehalose [extracellular space] → Pyruvate [cytosol] + alpha,alpha-Trehalose 6-phosphate [cytosol]
   Genes: SAG0333_RS118030 and SAG0333_RS116715 and SAG0333_RS116715 and unknown gene

439. L-tryptophan reversible transport via proton symport
   H+ [extracellular space] + L-tryptophan [extracellular space] ⇌ H+ [cytosol] + L-tryptophan [cytosol]

440. transport of D-Glucuronate thiomethyl-sulphoxide-acetaminophen-glucuronide
   thiomethyl-sulphoxide-acetaminophen-glucuronide [extracellular space] → thiomethyl-sulphoxide-acetaminophen-glucuronide [cytosol]
   Genes: 1154924.3.1124_58.peg or 1154924.3.1125_58.peg

441. L-tyrosine reversible transport via proton symport
   H+ [extracellular space] + L-tyrosine [extracellular space] ⇌ H+ [cytosol] + L-tyrosine [cytosol]

442. uracil transport in via proton symport
   H+ [extracellular space] + uracil [extracellular space] → H+ [cytosol] + uracil [cytosol]
   Genes: SAG0333_RS112215 or WP_000174081.1

443. L-valine transport via ABC system
   ATP [cytosol] + H2O [cytosol] + L-valine [extracellular space] → ADP [cytosol] + H+ [cytosol] + phosphate [cytosol] + L-valine [cytosol]
   Genes: 1154924.3.1327_22.peg or 1154924.3.1328_23.peg or 1154924.3.1329_26.peg or 1154924.3.1330_25.peg or 1154924.3.1331.peg

444. L-Valine Transport via Diffusion (Extracellular to Cytosol)
   L-valine [extracellular space] ⇌ L-valine [cytosol]
   Genes: 1154924.3.122_29.peg

445. L valine transport in via proton symport
   H+ [extracellular space] + L-valine [extracellular space] → H+ [cytosol] + L-valine [cytosol]
   Genes: SAG0333_RS112390 or SAG0333_RS115155

446. L-Valine Transport in via Sodium Symport
   Sodium [extracellular space] + L-valine [extracellular space] → Sodium [cytosol] + L-valine [cytosol]
   Genes: 1154924.3.1349_27.peg or 1154924.3.1912_27.peg

447. xanthine transport in via proton symport
   H+ [extracellular space] + Xanthine [extracellular space] → H+ [cytosol] + Xanthine [cytosol]
   Genes: 1154924.3.1997.peg

448. Transport of estriol-16-glucuronide
   16-Glucuronide-estriol [extracellular space] → 16-Glucuronide-estriol [cytosol]
   Genes: 1154924.3.1124_58.peg or 1154924.3.1125_58.peg

449. Major Facilitator(MFS) TCDB:2.A.1.14.6
   Chloride [extracellular space] ⇌ Chloride [cytosol]
   Genes: SAG0333_RS120050 or SAG0333_RS119975

450. 7-Aminoclonazepam transport, reversible, hypothetical reaction
   7-Aminoclonazepam [extracellular space] ⇌ 7-Aminoclonazepam [cytosol]

451. 7-Amino Nitrozepam transport, reversible, hypothetical reaction
   7-Amino Nitrozepam [extracellular space] ⇌ 7-Amino Nitrozepam [cytosol]

452. Clonazepam transport, reversible, hypothetical reaction
   Clonazepam [extracellular space] ⇌ Clonazepam [cytosol]

453. Transport of 1,4-Dihydroxy-2-naphthoate, hypothetical reaction
   1,4-Dihydroxy-2-naphthoate [extracellular space] ⇌ 1,4-Dihydroxy-2-naphthoate [cytosol]

454. Nitrosochloramphenicol transport, reversible, hypothetical reaction
   Nitrosochloramphenicol [extracellular space] ⇌ Nitrosochloramphenicol [cytosol]

455. Nitrazepam transport, reversible, hypothetical reaction
   Nitrazepam, Benzalin, Neozepam [extracellular space] ⇌ Nitrazepam, Benzalin, Neozepam [cytosol]

456. cadmium transport out via antiport, reversible
   Cadmium [cytosol] + H+ [extracellular space] + potassium [extracellular space] ⇌ Cadmium [extracellular space] + H+ [cytosol] + potassium [cytosol]
   Genes: SAG0333_RS120580

457. potassium transport via uniport reversible (facilitated diffusion)
   potassium [extracellular space] ⇌ potassium [cytosol]

458. potassium proton antiporter irreversible
   H+ [extracellular space] + potassium [cytosol] → H+ [cytosol] + potassium [extracellular space]
   Genes: (SAG0333_RS115305 or SAG0333_RS115490) or (SAG0333_RS115300 or SAG0333_RS115495)

459. Zinc transport out via antiport
   H+ [extracellular space] + potassium [extracellular space] + Zinc [cytosol] ⇌ H+ [cytosol] + potassium [cytosol] + Zinc [extracellular space]
   Genes: SAG0333_RS120580

460. zinc transport via ABC system, EC 3.6.3.5
   ATP [cytosol] + H2O [cytosol] + Zinc [extracellular space] → ADP [cytosol] + H+ [cytosol] + phosphate [cytosol] + Zinc [cytosol]
   Genes: SAG0333_RS116535 and SAG0333_RS116540 and unknown gene

461. beta-glucuronidase reaction product export Chloramphenicol
   Chloramphenicol [cytosol] → Chloramphenicol [extracellular space]

462. Chloramphenicol transport, reversible, hypothetical reaction
   Chloramphenicol [extracellular space] ⇌ Chloramphenicol [cytosol]

463. Copper transport via ABC system, EC 3.6.3.4
   ATP [cytosol] + Cu2+ [extracellular space] + H2O [cytosol] → ADP [cytosol] + Cu2+ [cytosol] + H+ [cytosol] + phosphate [cytosol]
   Genes: SAG0333_RS118310

464. Copper export via ATPase, EC 3.6.3, 3.6.3.4
   ATP [cytosol] + Cu2+ [cytosol] + H2O [cytosol] → ADP [cytosol] + Cu2+ [extracellular space] + H+ [cytosol] + phosphate [cytosol]
   Genes: SAG0333_RS118310

465. transport of D-Glucuronate Hesperetin 3-O-Glucuronide (Aglycone Of Hesperidin)
   Hesperetin 3-O-Glucuronide (Aglycone Of Hesperidin) [extracellular space] → Hesperetin 3-O-Glucuronide (Aglycone Of Hesperidin) [cytosol]
   Genes: 1154924.3.1124_58.peg or 1154924.3.1125_58.peg

466. beta-glucuronidase reaction product export Hesperetin 3-O-Glucuronide (Aglycone Of Hesperidin)
   Hesperetin 3-O-Glucuronide (Aglycone Of Hesperidin) [cytosol] → Hesperetin 3-O-Glucuronide (Aglycone Of Hesperidin) [extracellular space]

467. transport of D-Glucuronate Hesperetin 7-O-Glucuronide (Aglycone Of Hesperidin)
   Hesperetin 7-O-Glucuronide (Aglycone Of Hesperidin) [extracellular space] → Hesperetin 7-O-Glucuronide (Aglycone Of Hesperidin) [cytosol]
   Genes: 1154924.3.1124_58.peg or 1154924.3.1125_58.peg

468. beta-glucuronidase reaction product export Hesperetin 7-O-Glucuronide (Aglycone Of Hesperidin)
   Hesperetin 7-O-Glucuronide (Aglycone Of Hesperidin) [cytosol] → Hesperetin 7-O-Glucuronide (Aglycone Of Hesperidin) [extracellular space]

469. magnesium transport via ABC system, EC 3.6.3.2
   ATP [cytosol] + H2O [cytosol] + magnesium [extracellular space] → ADP [cytosol] + H+ [cytosol] + magnesium [cytosol] + phosphate [cytosol]

470. magnesium transport in/out via permease (no H+)
   magnesium [cytosol] ⇌ magnesium [extracellular space]
   Genes: (QOR44_RS08320 or QOR44_RS04195) or (SAG0333_RS117775 or SAG0333_RS120500 or SAG0333_RS112715)

471. D-ribose transport out via ABC system
   ATP [cytosol] + H2O [cytosol] + D-ribose [cytosol] → ADP [cytosol] + H+ [cytosol] + phosphate [cytosol] + D-ribose [extracellular space]
   Genes: SAG0333_RS114460 and SAG0333_RS114450 and SAG0333_RS114455 and SAG0333_RS114445

472. D-ribose transport via ABC system, EC 3.6.3.17
   ATP [cytosol] + H2O [cytosol] + D-ribose [extracellular space] → ADP [cytosol] + H+ [cytosol] + phosphate [cytosol] + D-ribose [cytosol]
   Genes: SAG0333_RS114460 and SAG0333_RS114450 and SAG0333_RS114455 and SAG0333_RS114445

473. transport of D-Glucuronate N-(2-Methyl-3-Chloro-5-Hydroxyphenyl)-Anthranilic Acid
   N-(2-Methyl-3-Chloro-5-Hydroxyphenyl)-Anthranilic Acid [extracellular space] → N-(2-Methyl-3-Chloro-5-Hydroxyphenyl)-Anthranilic Acid [cytosol]
   Genes: 1154924.3.1124_58.peg or 1154924.3.1125_58.peg

474. beta-glucuronidase reaction product export N-(2-Methyl-3-Chloro-5-Hydroxyphenyl)-Anthranilic Acid
   N-(2-Methyl-3-Chloro-5-Hydroxyphenyl)-Anthranilic Acid [cytosol] → N-(2-Methyl-3-Chloro-5-Hydroxyphenyl)-Anthranilic Acid [extracellular space]

Subsystem: Transport, extracellular